Transport, extracellular in an organism or community that the file does not name
Subsystem of M_barkeri_iAF692 (ankueken/network_reduction_by_balanced_complexes), a genome-scale metabolic model of an organism or community that the file does not name. It holds 37 reactions.
The model file names no subsystems; reactions are grouped by the subsystem or pathway that their identifiers have in BiGG, VMH, KEGG or MetaCyc, so a group may be only a fragment of its pathway.

1. Cob(1)alamin transport via ABC system, EC 3.6.3.33
   ATP C10H12N5O13P3 [cytosol] + Cob(I)alamin [extra organism] + H2O [cytosol] -> ADP C10H12N5O10P2 [cytosol] + Cob(I)alamin [cytosol] + H+ [cytosol] + Phosphate [cytosol]

2. CO2 transporter via diffusion
   CO2 [extra organism] -> CO2 [cytosol]

3. Coabc
   ATP C10H12N5O13P3 [cytosol] + Co2+ [extra organism] + H2O [cytosol] -> ADP C10H12N5O10P2 [cytosol] + Co2+ [cytosol] + H+ [cytosol] + Phosphate [cytosol]

4. H2O transport via diffusion
   H2O [extra organism] -> H2O [cytosol]

5. NACUP
   Nicotinate [extra organism] -> Nicotinate [cytosol]

6. Sodium proton antiporter  HNA is 11
   H+ [extra organism] + Sodium [cytosol] -> H+ [cytosol] + Sodium [extra organism]

7. Ammonia reversible transport
   Ammonium [extra organism] -> Ammonium [cytosol]

8. PROt2
   H+ [extra organism] + L-Proline [extra organism] -> H+ [cytosol] + L-Proline [cytosol]

9. Pyruvate transport in via proton symport
   H+ [extra organism] + Pyruvate [extra organism] -> H+ [cytosol] + Pyruvate [cytosol]

10. CO2 transporter via diffusion
   CO2 [cytosol] -> CO2 [extra organism]

11. H2O transport via diffusion
   H2O [cytosol] -> H2O [extra organism]

12. Sodium proton antiporter  HNA is 11
   H+ [cytosol] + Sodium [extra organism] -> H+ [extra organism] + Sodium [cytosol]

13. Ammonia reversible transport
   Ammonium [cytosol] -> Ammonium [extra organism]

14. Acetate reversible transport via proton symport
   Acetate [extra organism] + H+ [extra organism] -> Acetate [cytosol] + H+ [cytosol]

15. Acetate reversible transport via proton symport
   Acetate [cytosol] + H+ [cytosol] -> Acetate [extra organism] + H+ [extra organism]

16. ALAt4r_f
   L-Alanine [extra organism] + Sodium [extra organism] -> L-Alanine [cytosol] + Sodium [cytosol]

17. ALAt4r_b
   L-Alanine [cytosol] + Sodium [cytosol] -> L-Alanine [extra organism] + Sodium [extra organism]

18. CO transporter via diffusion
   Carbon monoxide [cytosol] -> Carbon monoxide [extra organism]

19. CO transporter via diffusion
   Carbon monoxide [extra organism] -> Carbon monoxide [cytosol]

20. L cysteine reversible transport via proton symport
   L-Cysteine [extra organism] + H+ [extra organism] -> L-Cysteine [cytosol] + H+ [cytosol]

21. L cysteine reversible transport via proton symport
   L-Cysteine [cytosol] + H+ [cytosol] -> L-Cysteine [extra organism] + H+ [extra organism]

22. Glycoaldehydye reversible transport
   Glycolaldehyde [extra organism] -> Glycolaldehyde [cytosol]

23. Glycoaldehydye reversible transport
   Glycolaldehyde [cytosol] -> Glycolaldehyde [extra organism]

24. GLYt4r_f
   Glycine [extra organism] + Sodium [extra organism] -> Glycine [cytosol] + Sodium [cytosol]

25. GLYt4r_b
   Glycine [cytosol] + Sodium [cytosol] -> Glycine [extra organism] + Sodium [extra organism]

26. H2St_f
   Hydrogen sulfide [extra organism] -> Hydrogen sulfide [cytosol]

27. H2St_b
   Hydrogen sulfide [cytosol] -> Hydrogen sulfide [extra organism]

28. H+/K+ gastric/non-gastric P-ATPase and ABC ATPase, EC 3.6.3.10, 3.6.3.12
   ATP C10H12N5O13P3 [cytosol] + H2O [cytosol] + Potassium [extra organism] -> ADP C10H12N5O10P2 [cytosol] + H+ [extra organism] + Potassium [cytosol] + Phosphate [cytosol]

29. Potassium reversible transport  via proton symport
   H+ [cytosol] + Potassium [cytosol] -> H+ [extra organism] + Potassium [extra organism]

30. Kt2
   H+ [extra organism] + Potassium [extra organism] -> H+ [cytosol] + Potassium [cytosol]

31. Potassium reversible transport  via proton symport
   H+ [extra organism] + Potassium [extra organism] -> H+ [cytosol] + Potassium [cytosol]

32. Methanol diffusion
   Methanol [extra organism] -> Methanol [cytosol]

33. Methanol diffusion
   Methanol [cytosol] -> Methanol [extra organism]

34. Pantothenate reversible transport via proton symport
   H+ [extra organism] + pnto_R [extra organism] -> H+ [cytosol] + pnto_R [cytosol]

35. Pantothenate reversible transport via proton symport
   H+ [cytosol] + pnto_R [cytosol] -> H+ [extra organism] + pnto_R [extra organism]

36. Urea transport via facilitate diffusion
   Urea CH4N2O [extra organism] -> Urea CH4N2O [cytosol]

37. Urea transport via facilitate diffusion
   Urea CH4N2O [cytosol] -> Urea CH4N2O [extra organism]